Alanine and Aspartate Metabolism in an organism or community that the file does not name
Subsystem of SRR9205533.asm1 (Gibbons-Lab/2021_microbiome_course_data), a genome-scale metabolic model of an organism or community that the file does not name. It holds 9 reactions and 10 genes.
The model file names no subsystems; reactions are grouped by the subsystem or pathway that their identifiers have in BiGG, VMH, KEGG or MetaCyc, so a group may be only a fragment of its pathway.

1. Alanine racemase, EC 5.1.1.1
   L-Alanine <-> D-Alanine  (cytosol)
   Genes: k141_63_167 or k141_66_40

2. L-alanine transaminase, EC 2.6.1.2
   2-Oxoglutarate + L-Alanine <-> L-Glutamate + Pyruvate  (cytosol)
   Genes: k141_4_69

3. Aspartate transaminase, EC 2.6.1.1
   2-Oxoglutarate + L-Aspartate <-> L-Glutamate + Oxaloacetate  (cytosol)
   Genes: k141_4_69 or k141_56_24 or k141_56_40

4. L-asparaginase, EC 3.5.1.1, 3.5.1.38, 3.5.5.4
   L-Asparagine + H2O -> L-Aspartate + Ammonium  (periplasm)
   Genes: k141_54_352

5. L-asparaginase, EC 3.5.1.1, 3.5.1.38, 3.5.5.4
   L-Asparagine + H2O -> L-Aspartate + Ammonium  (cytosol)
   Genes: k141_54_352 or k141_55_393

6. Asparagine synthase (glutamine-hydrolysing), EC 6.3.5.4
   L-Aspartate + ATP + L-Glutamine + H2O -> AMP + L-Asparagine + L-Glutamate + H+ + Diphosphate  (cytosol)
   Genes: k141_37_36 or k141_55_393

7. Asparagine synthetase, EC 6.3.1.1, 6.3.5.4
   L-Aspartate + ATP + Ammonium -> AMP + L-Asparagine + H+ + Diphosphate  (cytosol)
   Genes: k141_37_36

8. L-aspartate oxidase, EC 1.4.3.16, 1.4.3.2
   L-Aspartate + H2O + O2 -> Hydrogen peroxide + Ammonium + Oxaloacetate  (cytosol)
   Genes: k141_55_295

9. L-aspartase, EC 4.3.1.1
   L-Aspartate -> Fumarate + Ammonium  (cytosol)
   Genes: k141_63_175